blankName (JBiaggi/GECKO): Phenylalanine, tyrosine and tryptophan biosynthesis
Organism: Yarrowia lipolytica CLIB122
38 reactions and 18 genes.

- L-glutamate [peroxisome] + 3-(4-hydroxyphenyl)pyruvate [peroxisome] + 0.0197297 prot_Q6CFZ7 [cytoplasm] -> 2-oxoglutarate [peroxisome] + L-tyrosine [peroxisome]. tyrosine transaminase, encoded by YALI0B02178g.
- L-glutamate [peroxisome] + 3-(4-hydroxyphenyl)pyruvate [peroxisome] + 0.0195763 prot_Q6BZZ9 [cytoplasm] -> 2-oxoglutarate [peroxisome] + L-tyrosine [peroxisome]. tyrosine transaminase, encoded by YALI0F29337g.
- H2O [mitochondrion] + D-erythrose 4-phosphate [mitochondrion] + phosphoenolpyruvate [mitochondrion] + 0.0898566 prot_Q6CDZ3 [cytoplasm] -> 7-phospho-2-dehydro-3-deoxy-D-arabino-heptonic acid [mitochondrion] + phosphate [mitochondrion]. 2-deoxy-D-arabino-heptulosonate 7-phosphate synthetase, encoded by YALI0B20020g. Closed in the default model.
- H2O [mitochondrion] + D-erythrose 4-phosphate [mitochondrion] + phosphoenolpyruvate [mitochondrion] + 0.0875159 prot_Q6CCS4 [cytoplasm] -> 7-phospho-2-dehydro-3-deoxy-D-arabino-heptonic acid [mitochondrion] + phosphate [mitochondrion]. 2-deoxy-D-arabino-heptulosonate 7-phosphate synthetase, encoded by YALI0C06952g. Closed in the default model.
- D-erythrose 4-phosphate + phosphoenolpyruvate + H2O + 0.0898566 prot_Q6CDZ3 -> 7-phospho-2-dehydro-3-deoxy-D-arabino-heptonic acid + phosphate in the cytoplasm. 3-deoxy-D-arabino-heptulosonate 7-phosphate synthetase, encoded by YALI0B20020g.
- 7-phospho-2-dehydro-3-deoxy-D-arabino-heptonic acid + 2.00159 prot_Q6C1X5 -> phosphate + 3-dehydroquinate in the cytoplasm. 3-dehydroquinate synthase, encoded by YALI0F12639g.
- 3-dehydroquinate + 0.150058 prot_Q6C1X5 -> H2O + 3-dehydroshikimate in the cytoplasm. 3-dehydroquinate dehydratase, encoded by YALI0F12639g.
- H+_p+1 + NADPH + 3-dehydroshikimate + 0.141392 prot_Q6C1X5 -> NADP(+) + shikimate in the cytoplasm. shikimate dehydrogenase, encoded by YALI0F12639g.
- prephenate + NADP(+) + 0.45308 prot_Q6C1B7 -> NADPH + CO2 + 3-(4-hydroxyphenyl)pyruvate in the cytoplasm. prephenate dehydrogenase (NADP), encoded by YALI0F17644g.
- L-glutamate + 3-(4-hydroxyphenyl)pyruvate + 0.0739788 prot_Q6C551 -> 2-oxoglutarate + L-tyrosine in the cytoplasm. tyrosine transaminase, encoded by YALI0E20977g.
- 2-oxoglutarate + L-tyrosine + 0.0269715 prot_Q6C551 -> L-glutamate + 3-(4-hydroxyphenyl)pyruvate in the cytoplasm. tyrosine transaminase (reversible), encoded by YALI0E20977g.
- L-glutamate + keto-phenylpyruvate + 0.0739788 prot_Q6C551 -> 2-oxoglutarate + L-phenylalanine in the cytoplasm. phenylalanine transaminase (reversible), encoded by YALI0E20977g.
- 2-oxoglutarate + L-phenylalanine + 0.0129463 prot_Q6C551 -> L-glutamate + keto-phenylpyruvate in the cytoplasm. phenylalanine transaminase, encoded by YALI0E20977g.
- L-alanine + keto-phenylpyruvate + 1.17166 prot_Q6CCZ6 -> pyruvate + L-phenylalanine in the cytoplasm. phenylalanine transaminase (reversible), encoded by YALI0C05258g.
- pyruvate + L-phenylalanine + 2.26188 prot_Q6CCZ6 -> L-alanine + keto-phenylpyruvate in the cytoplasm. phenylalanine transaminase, encoded by YALI0C05258g.
- L-alanine + keto-phenylpyruvate + 0.661087 prot_Q6C551 -> pyruvate + L-phenylalanine in the cytoplasm. phenylalanine transaminase (reversible), encoded by YALI0E20977g.
- pyruvate + L-phenylalanine + 0.0129463 prot_Q6C551 -> L-alanine + keto-phenylpyruvate in the cytoplasm. phenylalanine transaminase, encoded by YALI0E20977g.
- L-alanine + 3-(4-hydroxyphenyl)pyruvate + 3.32881 prot_Q6CCZ6 -> pyruvate + L-tyrosine in the cytoplasm. tyrosine transaminase, encoded by YALI0C05258g.
- pyruvate + L-tyrosine + 3.40552 prot_Q6CCZ6 -> L-alanine + 3-(4-hydroxyphenyl)pyruvate in the cytoplasm. tyrosine transaminase (reversible), encoded by YALI0C05258g.
- L-alanine + 3-(4-hydroxyphenyl)pyruvate + 0.661087 prot_Q6C551 -> pyruvate + L-tyrosine in the cytoplasm. tyrosine transaminase, encoded by YALI0E20977g.
- pyruvate + L-tyrosine + 0.0269715 prot_Q6C551 -> L-alanine + 3-(4-hydroxyphenyl)pyruvate in the cytoplasm. tyrosine transaminase (reversible), encoded by YALI0E20977g.
- oxygen + 3-(4-hydroxyphenyl)pyruvate + 0.109647 prot_Q6CI68 -> homogentisate + CO2 in the cytoplasm. 4-hydroxyphenylpyruvate dioxygenase, encoded by YALI0A01111g.
- oxygen + homogentisate + 0.294312 prot_Q6CDR5 -> H+_p+1 + 4-maleyl-acetoacetate in the cytoplasm. homogentisate 1,2-dioxygenase, encoded by YALI0B21846g.
- H+_p+1 + 1-(2-carboxyphenylamino)-1-deoxy-D-ribulose 5-phosphate + 0.969452 prot_Q6C9H7 -> H2O + 1-C-(indol-3-yl)glycerol 3-phosphate + CO2 in the cytoplasm. indole-3-glycerol-phosphate synthase, encoded by YALI0D11110g.
- L-serine + 1-C-(indol-3-yl)glycerol 3-phosphate + 0.426928 prot_Q6C0G7 -> H2O + glyceraldehyde 3-phosphate + L-tryptophan in the cytoplasm. tryptophan synthase (indoleglycerol phosphate), encoded by YALI0F24893g.
- L-tryptophan + keto-phenylpyruvate + 0.852332 prot_Q6CCZ6 -> L-phenylalanine + indole-3-pyruvate in the cytoplasm. tryptophan transaminase, encoded by YALI0C05258g.
- H+_p+1 + prephenate + 0.00460202 prot_Q6CEA0 -> H2O + CO2 + keto-phenylpyruvate in the cytoplasm. prephenate dehydratase, encoded by YALI0B17336g.
- 4-maleyl-acetoacetate + 0.834667 prot_standard -> 4-fumaryl-acetoacetate in the cytoplasm. maleylacetoacetate isomerase, no gene assigned.
- 4-fumaryl-acetoacetate + 0.834667 prot_standard -> 4-maleyl-acetoacetate in the cytoplasm. maleylacetoacetate isomerase (reversible), no gene assigned.
- 4-fumaryl-acetoacetate + H2O + 0.834667 prot_standard -> H+_p+1 + acetoacetate + fumarate in the cytoplasm. fumarylacetoacetase, no gene assigned.
- ATP + shikimate + 0.775301 prot_Q6C1X5 -> H+_p+1 + 3-phosphoshikimic acid + ADP in the cytoplasm. shikimate kinase, encoded by YALI0F12639g.
- phosphoenolpyruvate + 3-phosphoshikimic acid + 1.18962 prot_Q6C1X5 -> 5-O-(1-carboxyvinyl)-3-phosphoshikimic acid + phosphate in the cytoplasm. 3-phosphoshikimate 1-carboxyvinyltransferase, encoded by YALI0F12639g.
- 5-O-(1-carboxyvinyl)-3-phosphoshikimic acid + 0.955945 prot_Q6C8Q1 -> chorismate + phosphate in the cytoplasm. chorismate synthase, encoded by YALI0D17930g.
- chorismate + L-glutamine + 0.0408551 prot_Q6C5V8 + 0.0380157 prot_Q6C9H7 -> H+_p+1 + anthranilate + pyruvate + L-glutamate in the cytoplasm. anthranilate synthase, encoded by YALI0E14751g and YALI0D11110g.
- PRPP + anthranilate + 0.106867 prot_Q6C7L2 -> diphosphate + N-(5-phospho-beta-D-ribosyl)anthranilate in the cytoplasm. anthranilate phosphoribosyltransferase, encoded by YALI0D27170g.
- N-(5-phospho-beta-D-ribosyl)anthranilate + 0.17601 prot_F2Z5Z5 -> 1-(2-carboxyphenylamino)-1-deoxy-D-ribulose 5-phosphate in the cytoplasm. phosphoribosylanthranilate isomerase, encoded by YALI0B07667g.
- chorismate + 0.0220875 prot_Q6C5J7 -> prephenate in the cytoplasm. chorismate mutase, encoded by YALI0E17479g.
- D-erythrose 4-phosphate + phosphoenolpyruvate + H2O + 0.0875159 prot_Q6CCS4 -> 7-phospho-2-dehydro-3-deoxy-D-arabino-heptonic acid + phosphate in the cytoplasm. 3-deoxy-D-arabino-heptulosonate 7-phosphate synthetase, encoded by YALI0C06952g.

Genes: YALI0F24893g, YALI0E20977g, YALI0B02178g, YALI0F29337g, YALI0D27170g, YALI0E14751g, YALI0D11110g, YALI0B20020g, YALI0C06952g, YALI0C05258g, YALI0E17479g, YALI0D17930g, YALI0F12639g, YALI0B07667g, YALI0B17336g, YALI0F17644g, YALI0A01111g, YALI0B21846g